A KEGG organism pathway
Organism: Herbaspirillum sp. DW155 (Prokaryotes > Bacteria > Betaproteobacteria > Herbaspirillum) (part 6 of 8)
The steps and any description are KEGG's general ones. This genome's genes are matched to them by orthology.

Further reactions
Ubiquinone + NADH + H+ => Ubiquinol + NAD+. Ubiquinone + NADH + H+ + 4 H+ <=> Ubiquinol + NAD+ + 4 H+ (R11945, EC 7.1.1.2). Catalysed by NADH-quinone oxidoreductase subunit E: nuoE (HBDW_16390); NADH-quinone oxidoreductase subunit F: nuoF (HBDW_16400); NADH-quinone oxidoreductase subunit G: nuoG (HBDW_16410); NADH-quinone oxidoreductase subunit H: nuoH (HBDW_16420); NADH-quinone oxidoreductase subunit I: nuoI (HBDW_16430); NADH-quinone oxidoreductase subunit J: HBDW_16440; NADH-quinone oxidoreductase subunit K: nuoK (HBDW_16450); NADH-quinone oxidoreductase subunit L: nuoL (HBDW_16460); NADH-quinone oxidoreductase subunit M: HBDW_16470; NADH-quinone oxidoreductase subunit N: nuoN (HBDW_16480).
D-Ribose 5-phosphate <=> 5-Phospho-alpha-D-ribose 1-diphosphate. ATP + D-Ribose 5-phosphate <=> AMP + 5-Phospho-alpha-D-ribose 1-diphosphate (R01049, EC 2.7.6.1). Catalysed by ribose-phosphate pyrophosphokinase: HBDW_40230.
Anthranilate <=> Catechol. Anthranilate + Oxygen + NADH + H+ <=> Catechol + Ammonia + CO2 + NAD+ (R00823, EC 1.14.12.1). Catalysed by anthranilate 1,2-dioxygenase large subunit: HBDW_37600; anthranilate 1,2-dioxygenase small subunit: HBDW_37590.
Anthranilate <=> Catechol. Anthranilate + Oxygen + NADPH + H+ <=> Catechol + Ammonia + CO2 + NADP+ (R00825, EC 1.14.12.1). Catalysed by anthranilate 1,2-dioxygenase large subunit: HBDW_37600; anthranilate 1,2-dioxygenase small subunit: HBDW_37590.
2-Oxoadipate <=> Glutaryl-CoA. 2-Oxoadipate + CoA + NAD+ <=> Glutaryl-CoA + CO2 + NADH + H+ (R01933, EC 1.2.1.-). Catalysed by dihydrolipoyl dehydrogenase: lpdA; 2-oxoglutarate dehydrogenase E2 component (dihydrolipoamide succinyltransferase): odhB.
Malonyl-[acyl-carrier protein] + Hexadecanoyl-[acp] <=> 3-Oxostearoyl-[acp]. Hexadecanoyl-[acp] + Malonyl-[acyl-carrier protein] <=> 3-Oxostearoyl-[acp] + Acyl-carrier protein + CO2 (R07762, EC 2.3.1.179). Catalysed by 3-oxoacyl-[acyl-carrier-protein] synthase II: fabF.
3-Oxostearoyl-[acp] <=> (3R)-3-Hydroxyoctadecanoyl-[acyl-carrier protein]. 3-Oxostearoyl-[acp] + NADPH + H+ <=> (3R)-3-Hydroxyoctadecanoyl-[acyl-carrier protein] + NADP+ (R07763, EC 1.1.1.100). Catalysed by 3-oxoacyl-[acyl-carrier protein] reductase: HBDW_12140, fabG, HBDW_21900, HBDW_29370.
(3R)-3-Hydroxyoctadecanoyl-[acyl-carrier protein] <=> (2E)-Octadecenoyl-[acp]. (3R)-3-Hydroxyoctadecanoyl-[acyl-carrier protein] <=> (2E)-Octadecenoyl-[acp] + H2O (R07764, EC 2.3.1.-, 4.2.1.-). Catalysed by 3-hydroxyacyl-[acyl-carrier-protein] dehydratase: fabZ.
(2E)-Octadecenoyl-[acp] <=> Octadecanoyl-[acyl-carrier protein]. (2E)-Octadecenoyl-[acp] + NADH + H+ <=> Octadecanoyl-[acyl-carrier protein] + NAD+ (R07765, EC 1.3.1.9). Catalysed by enoyl-[acyl-carrier protein] reductase I: fabI.
Retinol <=> Retinal. Retinol + NAD+ <=> Retinal + NADH + H+ (R02124, EC 1.1.1.1). Catalysed by S-(hydroxymethyl)glutathione dehydrogenase / alcohol dehydrogenase: HBDW_28870; alcohol dehydrogenase, propanol-preferring: adhP (HBDW_07780).
CoA <=> Acyl-carrier protein. CoA + Apo-[acyl-carrier protein] <=> Adenosine 3',5'-bisphosphate + Acyl-carrier protein (R01625, EC 2.7.8.7). Catalysed by holo-[acyl-carrier protein] synthase: acpS (HBDW_18160); enterobactin synthetase component D / holo-[acyl-carrier protein] synthase: HBDW_23100.
Acetoacetyl-CoA <=> (S)-3-Hydroxybutanoyl-CoA. (S)-3-Hydroxybutanoyl-CoA + NADP+ <=> Acetoacetyl-CoA + NADPH + H+ (R01976, EC 1.1.1.157). Catalysed by 3-hydroxybutyryl-CoA dehydrogenase: HBDW_42670.
(R)-3-Hydroxybutanoyl-CoA <=> Poly-beta-hydroxybutyrate. n (R)-3-Hydroxybutanoyl-CoA <=> Poly-beta-hydroxybutyrate + n CoA (R04254, EC 2.3.1.304). Catalysed by poly[(R)-3-hydroxyalkanoate] polymerase subunit PhaC: phaC (HBDW_31220).
Poly-beta-hydroxybutyrate <=> (R)-3-((R)-3-Hydroxybutanoyloxy)butanoate. Poly-beta-hydroxybutyrate + H2O <=> Poly[(R)-3-hydroxybutanoate]x + (R)-3-((R)-3-Hydroxybutanoyloxy)butanoate (R05118, EC 3.1.1.75). Catalysed by poly(3-hydroxybutyrate) depolymerase: phaZ (HBDW_06180), phaZ (HBDW_15080).
3-Oxopropanoate <=> beta-Alanine. L-Alanine + 3-Oxopropanoate <=> Pyruvate + beta-Alanine (R00907, EC 2.6.1.18). Catalysed by beta-alanine--pyruvate transaminase: HBDW_47770.
3-Oxopropanoate <=> beta-Alanine. beta-Alanine + 2-Oxoglutarate <=> 3-Oxopropanoate + L-Glutamate (R00908, EC 2.6.1.19). Catalysed by 4-aminobutyrate aminotransferase: HBDW_08910.
Propanoyl-CoA <=> Propanoyl phosphate. Propanoyl-CoA + Orthophosphate <=> Propanoyl phosphate + CoA (R00921, EC 2.3.1.8). Catalysed by phosphate acetyltransferase: HBDW_02250.
Propanoyl-CoA <=> 2-Methylacetoacetyl-CoA. Propanoyl-CoA + Acetyl-CoA <=> CoA + 2-Methylacetoacetyl-CoA (R00927, EC 2.3.1.16). Catalysed by acetyl-CoA acyltransferase: HBDW_02170, HBDW_09700.
2-Chloro-3-oxoadipate <=> 2,5-Dichloro-4-oxohex-2-enedioate. 2,5-Dichloro-4-oxohex-2-enedioate + 2 NADH + 2 H+ <=> 2-Chloro-3-oxoadipate + Hydrochloric acid + 2 NAD+ (R06848, EC 1.3.1.32). Catalysed by maleylacetate reductase: HBDW_38110.
2,5-Dichloro-4-oxohex-2-enedioate <=> 2,5-Dichloro-carboxymethylenebut-2-en-4-olide. 2,5-Dichloro-carboxymethylenebut-2-en-4-olide + H2O <=> 2,5-Dichloro-4-oxohex-2-enedioate (R06835, EC 3.1.1.45). Catalysed by carboxymethylenebutenolidase: HBDW_04370.
L-Glutamate <=> L-Glutamine. L-Glutamine + H2O <=> L-Glutamate + Ammonia (R00256, EC 6.3.5.5). Catalysed by carbamoyl-phosphate synthase large subunit: carB; carbamoyl-phosphate synthase small subunit: carA.
L-Glutamate <=> D-Glutamate (R00260, EC 5.1.1.3). Catalysed by glutamate racemase: murI (HBDW_14340).
2-Oxoglutarate <=> L-Glutamate. 2 L-Glutamate + NADP+ <=> L-Glutamine + 2-Oxoglutarate + NADPH + H+ (R00114, EC 1.4.1.13). Catalysed by glutamate synthase (NADPH) large chain: HBDW_40270; glutamate synthase (NADPH) small chain: HBDW_40260.
L-Glutamate <=> (S)-1-Pyrroline-5-carboxylate. (S)-1-Pyrroline-5-carboxylate + NAD+ + 2 H2O <=> L-Glutamate + NADH + H+ (R00707, EC 1.2.1.88). Catalysed by RHH-type transcriptional regulator, proline utilization regulon repressor / proline dehydrogenase / delta 1-pyrroline-5-carboxylate dehydrogenase: putA.
2-Oxoglutarate <=> L-Glutamate. L-Glutamate + NAD+ + H2O <=> 2-Oxoglutarate + Ammonia + NADH + H+ (R00243, EC 1.4.1.3). Catalysed by glutamate dehydrogenase (NAD(P)+): HBDW_39400.
Glyoxylate <=> Glycolate. Glycolate + NADP+ <=> Glyoxylate + NADPH + H+ (R00465, EC 1.1.1.79). Catalysed by glyoxylate/hydroxypyruvate/2-ketogluconate reductase: HBDW_13960, HBDW_15140.
L-erythro-4-Hydroxyglutamate <=> L-1-Pyrroline-3-hydroxy-5-carboxylate. L-1-Pyrroline-3-hydroxy-5-carboxylate + NAD+ + 2 H2O <=> L-erythro-4-Hydroxyglutamate + NADH + H+ (R04444, EC 1.2.1.88). Catalysed by RHH-type transcriptional regulator, proline utilization regulon repressor / proline dehydrogenase / delta 1-pyrroline-5-carboxylate dehydrogenase: putA.
L-erythro-4-Hydroxyglutamate <=> L-1-Pyrroline-3-hydroxy-5-carboxylate. L-1-Pyrroline-3-hydroxy-5-carboxylate + NADP+ + 2 H2O <=> L-erythro-4-Hydroxyglutamate + NADPH + H+ (R04445, EC 1.2.1.88). Catalysed by RHH-type transcriptional regulator, proline utilization regulon repressor / proline dehydrogenase / delta 1-pyrroline-5-carboxylate dehydrogenase: putA.
L-erythro-4-Hydroxyglutamate <=> L-4-Hydroxyglutamate semialdehyde. L-erythro-4-Hydroxyglutamate + NADH + H+ <=> L-4-Hydroxyglutamate semialdehyde + NAD+ + H2O (R05051, EC 1.2.1.88). Catalysed by RHH-type transcriptional regulator, proline utilization regulon repressor / proline dehydrogenase / delta 1-pyrroline-5-carboxylate dehydrogenase: putA.
(4R)-4-Hydroxy-2-oxoglutarate <=> L-erythro-4-Hydroxyglutamate. D-Aspartate + (4R)-4-Hydroxy-2-oxoglutarate <=> Oxaloacetate + L-erythro-4-Hydroxyglutamate (R05053, EC 2.6.1.21). Catalysed by D-alanine transaminase: HBDW_49070.
Glyoxylate <=> Glycolate. Glycolate + Acceptor <=> Glyoxylate + Reduced acceptor (R00476, EC 1.1.99.14). Catalysed by glycolate dehydrogenase FAD-linked subunit: HBDW_39100; glycolate dehydrogenase FAD-binding subunit: glcE; glycolate dehydrogenase iron-sulfur subunit: glcF.
L-Aspartate <=> D-Aspartate (R00491, EC 5.1.1.13). Catalysed by aspartate racemase: HBDW_24840.
Pyruvate <=> (S)-Lactate. (S)-Lactate + 2 Ferricytochrome c <=> Pyruvate + 2 Ferrocytochrome c + 2 H+ (R00196, EC 1.1.2.3). Catalysed by L-lactate dehydrogenase (cytochrome): lldD (HBDW_10440), HBDW_27730, HBDW_34760.
Acetate <=> Acetyl adenylate. ATP + Acetate <=> Diphosphate + Acetyl adenylate (R00316, EC 6.2.1.1). Catalysed by acetyl-CoA synthetase: HBDW_00180, acs.
Acetyl adenylate <=> Acetyl-CoA. Acetyl adenylate + CoA <=> AMP + Acetyl-CoA (R00236, EC 6.2.1.1). Catalysed by acetyl-CoA synthetase: HBDW_00180, acs.
Acetaldehyde <=> Acetate. Acetaldehyde + NAD+ + H2O <=> Acetate + NADH + H+ (R00710, EC 1.2.1.3). Catalysed by aldehyde dehydrogenase (NAD+): HBDW_09570, HBDW_21910, HBDW_36450, HBDW_45910.
Acetaldehyde <=> Acetate. Acetaldehyde + NADP+ + H2O <=> Acetate + NADPH + H+ (R00711, EC 1.2.1.-). Catalysed by aldehyde dehydrogenase: HBDW_17700.
Acetaldehyde <=> Phosphonoacetaldehyde. Phosphonoacetaldehyde + H2O <=> Acetaldehyde + Orthophosphate (R00747, EC 3.11.1.1). Catalysed by phosphonoacetaldehyde hydrolase: HBDW_28020.
Pyruvate <=> (R)-Lactate. (R)-Lactate + 2 Ferricytochrome c <=> Pyruvate + 2 Ferrocytochrome c + 2 H+ (R00197, EC 1.1.2.4). Catalysed by D-lactate dehydrogenase (cytochrome): HBDW_39120.
Pyruvate <=> Acetyl-CoA. Pyruvate + CoA + NAD+ <=> Acetyl-CoA + CO2 + NADH + H+ (R00209, EC 1.2.1.104). Catalysed by pyruvate dehydrogenase E1 component: aceE (HBDW_13530), mdeB (HBDW_40650); dihydrolipoyl dehydrogenase: lpdA; pyruvate dehydrogenase E2 component (dihydrolipoyllysine-residue acetyltransferase): aceF (HBDW_13540).
Pyruvate <=> (R)-Lactate. (R)-Lactate + NAD+ <=> Pyruvate + NADH + H+ (R00704, EC 1.1.1.28). Catalysed by D-lactate dehydrogenase (quinone): dld (HBDW_22340), dld (HBDW_23860); D-lactate dehydrogenase: HBDW_26920.
Pyruvate <=> L-Cysteine. L-Cysteine + H2O <=> Hydrogen sulfide + Pyruvate + Ammonia (R00782, EC 4.4.1.13). Catalysed by cysteine-S-conjugate beta-lyase: HBDW_31120.
L-Cystine <=> Thiocysteine. L-Cystine + H2O <=> Pyruvate + Ammonia + Thiocysteine (R02408, EC 4.4.1.13). Catalysed by cysteine-S-conjugate beta-lyase: HBDW_31120.
Pyruvate <=> D-Alanine. D-Alanine + 2-Oxoglutarate <=> Pyruvate + D-Glutamate (R01148, EC 2.6.1.21). Catalysed by D-alanine transaminase: HBDW_49070.
D-Alanine <=> D-Alanyl-D-alanine. ATP + 2 D-Alanine <=> ADP + Orthophosphate + D-Alanyl-D-alanine (R01150, EC 6.3.2.4). Catalysed by D-alanine-D-alanine ligase: HBDW_03030.
Pyruvate <=> D-Alanine. D-Amino acid + Pyruvate <=> 2-Oxo acid + D-Alanine (R01344, EC 2.6.1.21). Catalysed by D-alanine transaminase: HBDW_49070.
Pyruvate <=> Mercaptopyruvate. Mercaptopyruvate + Thioredoxin <=> Hydrogen sulfide + Pyruvate + Thioredoxin disulfide (R03105, EC 2.8.1.2). Catalysed by thiosulfate/3-mercaptopyruvate sulfurtransferase: HBDW_39190.
Pyruvate <=> Acetate. Pyruvate + Ubiquinone + H2O <=> Acetate + Ubiquinol + CO2 (R03145, EC 1.2.5.1). Catalysed by pyruvate dehydrogenase (quinone): HBDW_22080.
L-Cysteine + [Enzyme]-cysteine <=> [Enzyme]-S-sulfanylcysteine. [Enzyme]-cysteine + L-Cysteine <=> [Enzyme]-S-sulfanylcysteine + L-Alanine (R07460, EC 2.8.1.7). Catalysed by cysteine desulfurase: HBDW_14600, HBDW_32480.
Pyruvate <=> (R)-Lactate. (R)-Lactate + Quinone <=> Pyruvate + Hydroquinone (R11591, EC 1.1.5.12). Catalysed by D-lactate dehydrogenase (quinone): dld.
Phosphoenolpyruvate <=> Pyruvate. Nucleoside triphosphate + Pyruvate <=> NDP + Phosphoenolpyruvate (R02320, EC 2.7.1.40). Catalysed by pyruvate kinase: pyk.
Oxaloacetate <=> L-Aspartate. L-Aspartate + H2O + Oxygen <=> Oxaloacetate + Ammonia + Hydrogen peroxide (R00357, EC 1.4.3.16). Catalysed by L-aspartate oxidase: nadB.
2-Oxoglutarate <=> Succinyl-CoA. 2-Oxoglutarate + CoA + NAD+ <=> Succinyl-CoA + CO2 + NADH + H+ (R08549, EC 1.2.1.105). Catalysed by 2-oxoglutarate dehydrogenase E1 component: HBDW_27560, HBDW_30890; dihydrolipoyl dehydrogenase: lpdA; 2-oxoglutarate dehydrogenase E2 component (dihydrolipoamide succinyltransferase): odhB.
(3S)-Citramalyl-CoA <=> (S)-2-Methylmalate. Succinyl-CoA + (S)-2-Methylmalate <=> Succinate + (3S)-Citramalyl-CoA (R03154, EC 2.8.3.22). Catalysed by itaconate CoA-transferase: HBDW_29320.
Succinate semialdehyde <=> 2,4-Dihydroxyhept-2-enedioate. Succinate semialdehyde + Pyruvate <=> 2,4-Dihydroxyhept-2-enedioate (R01647, EC 4.1.2.52). Catalysed by 4-hydroxy-2-oxoheptanedioate aldolase: HBDW_02860.
4-Hydroxybutanoic acid <=> Succinate semialdehyde. 4-Hydroxybutanoic acid + NAD+ <=> Succinate semialdehyde + NADH + H+ (R01644, EC 1.1.1.61). Catalysed by 4-hydroxybutyrate dehydrogenase: HBDW_01450.
2-Methylpropanoyl-CoA <=> 2-Methylprop-2-enoyl-CoA. 2-Methylpropanoyl-CoA + Acceptor <=> 2-Methylprop-2-enoyl-CoA + Reduced acceptor (R02661, EC 1.3.8.7). Catalysed by acyl-CoA dehydrogenase: HBDW_29330.
2-Methylprop-2-enoyl-CoA <=> (S)-3-Hydroxyisobutyryl-CoA. 2-Methylprop-2-enoyl-CoA + H2O <=> (S)-3-Hydroxyisobutyryl-CoA (R04224, EC 4.2.1.17). Catalysed by enoyl-CoA hydratase: HBDW_39900.
(S)-3-Hydroxyisobutyrate <=> (S)-Methylmalonate semialdehyde. (S)-3-Hydroxyisobutyrate + NAD+ <=> (S)-Methylmalonate semialdehyde + NADH + H+ (R05066, EC 1.1.1.31). Catalysed by 3-hydroxyisobutyrate dehydrogenase: mmsB (HBDW_31780), HBDW_45920.
(S)-Methylmalonate semialdehyde <=> Propanoyl-CoA. (S)-Methylmalonate semialdehyde + CoA + NAD+ <=> Propanoyl-CoA + CO2 + NADH + H+ (R00935, EC 1.2.1.27). Catalysed by malonate-semialdehyde dehydrogenase (acetylating) / methylmalonate-semialdehyde dehydrogenase: HBDW_31790, HBDW_47780, HBDW_49260.
(S)-Methylmalonate semialdehyde <=> Methylmalonate. (S)-Methylmalonate semialdehyde + NAD+ + H2O <=> Methylmalonate + NADH + H+ (R03869, EC 1.2.1.3). Catalysed by aldehyde dehydrogenase (NAD+): HBDW_09570, HBDW_21910, HBDW_36450, HBDW_45910.
(S)-Methylmalonate semialdehyde <=> L-3-Aminoisobutanoate. L-Alanine + (S)-Methylmalonate semialdehyde <=> Pyruvate + L-3-Aminoisobutanoate (R04187, EC 2.6.1.18). Catalysed by beta-alanine--pyruvate transaminase: HBDW_47770.
Phosphatidylcholine <=> Phosphatidate. Phosphatidylcholine + H2O <=> Phosphatidate + Choline (R01310, EC 3.1.4.4). Catalysed by phospholipase D1/2: HBDW_26550.
D-Phenylalanine <=> Phenylpyruvate. D-Phenylalanine + H2O + Quinone <=> Phenylpyruvate + Ammonia + Hydroquinone (R01374, EC 1.4.5.1). Catalysed by D-amino-acid dehydrogenase: HBDW_02870, HBDW_13450, HBDW_15680, HBDW_21750, HBDW_48720.
Phenylpyruvate <=> 2-Hydroxyphenylacetate. Phenylpyruvate + Oxygen <=> 2-Hydroxyphenylacetate + CO2 (R01372, EC 1.13.11.27). Catalysed by 4-hydroxyphenylpyruvate dioxygenase: hppD, HBDW_38490.
D-Phenylalanine <=> Phenylpyruvate. D-Phenylalanine + 2-Oxoglutarate <=> Phenylpyruvate + D-Glutamate (R01582, EC 2.6.1.21). Catalysed by D-alanine transaminase: HBDW_49070.
2-Phenylacetamide <=> Phenylacetic acid. 2-Phenylacetamide + H2O <=> Phenylacetic acid + Ammonia (R02540, EC 3.5.1.4). Catalysed by amidase: HBDW_12070, HBDW_12350, HBDW_25290, HBDW_28080.
Benzene-1,2,4-triol <=> 2-Maleylacetate. Benzene-1,2,4-triol + Oxygen <=> 2-Maleylacetate (R03891, EC 1.13.11.37). Catalysed by hydroxyquinol 1,2-dioxygenase: HBDW_38120.
Benzene-1,2,4-triol <=> 3-Hydroxy-cis,cis-muconate. Benzene-1,2,4-triol + Oxygen <=> 3-Hydroxy-cis,cis-muconate (R04061, EC 1.13.11.37). Catalysed by hydroxyquinol 1,2-dioxygenase: HBDW_38120.
2,5-Dihydroxybenzoate <=> Maleylpyruvate. 2,5-Dihydroxybenzoate + Oxygen <=> Maleylpyruvate (R02656, EC 1.13.11.4). Catalysed by gentisate 1,2-dioxygenase: HBDW_00300, gtdA (HBDW_22660).
Maleylpyruvate <=> 3-Fumarylpyruvate (R03868, EC 5.2.1.4). Catalysed by maleylpyruvate isomerase: maiA (HBDW_00280).
3-Fumarylpyruvate <=> Fumarate + Pyruvate. 3-Fumarylpyruvate + H2O <=> Fumarate + Pyruvate (R01085, EC 3.7.1.20). Catalysed by fumarylpyruvate hydrolase: HBDW_00270, HBDW_22670, HBDW_36870.
L-Phenylalanine <=> 2-Phenylacetamide. L-Phenylalanine + Oxygen <=> 2-Phenylacetamide + CO2 (R00698, EC 1.11.1.21). Catalysed by catalase-peroxidase: katG (HBDW_10900).
L-Phenylalanine <=> L-Tyrosine. Tetrahydrobiopterin + L-Phenylalanine + Oxygen <=> Dihydrobiopterin + L-Tyrosine + H2O (R01795, EC 1.14.16.1). Catalysed by phenylalanine-4-hydroxylase: phhA (HBDW_44190).
4-Hydroxyphenylacetate <=> 3,4-Dihydroxyphenylacetate. 4-Hydroxyphenylacetate + Oxygen + NADH + H+ <=> 3,4-Dihydroxyphenylacetate + NAD+ + H2O (R02698, EC 1.14.14.9). Catalysed by flavin reductase (NADH): hpaC, HBDW_13770.
Mandelonitrile <=> Prunasin. Prunasin + H2O <=> Mandelonitrile + D-Glucose (R02558, EC 3.2.1.21). Catalysed by beta-glucosidase: bglX (HBDW_49110).
Prunasin <=> Amygdalin. Prunasin + D-Glucose <=> Amygdalin + H2O (R02985, EC 3.2.1.21). Catalysed by beta-glucosidase: bglX.
Quercetin <=> Isoquercitrin. Isoquercitrin + H2O <=> Quercetin + beta-D-Glucose (R13065, EC 3.2.1.21). Catalysed by beta-glucosidase: bglX.
Ferulate <=> Feruloyl-CoA. Ferulate + CoA + ATP <=> Feruloyl-CoA + Products of ATP breakdown (R05744, EC 6.2.1.34). Catalysed by trans-feruloyl-CoA synthase: HBDW_40970.
4-Coumaryl alcohol <=> p-Hydroxyphenyl lignin (R04007, EC 1.11.1.21). Catalysed by catalase-peroxidase: katG.
Coniferyl alcohol <=> Guaiacyl lignin (R02596, EC 1.11.1.21). Catalysed by catalase-peroxidase: katG.
Sinapyl alcohol <=> Syringyl lignin (R03919, EC 1.11.1.21). Catalysed by catalase-peroxidase: katG.
Itaconate <=> Itaconyl-CoA. ATP + Itaconate + CoA <=> ADP + Orthophosphate + Itaconyl-CoA (R02404, EC 6.2.1.5). Catalysed by succinyl-CoA synthetase alpha subunit: sucD; succinyl-CoA synthetase beta subunit: sucC.
Itaconate <=> Itaconyl-CoA. Succinyl-CoA + Itaconate <=> Succinate + Itaconyl-CoA (R02407, EC 2.8.3.-). Catalysed by itaconate CoA-transferase: HBDW_29320.
2-Deoxy-5-keto-D-gluconic acid 6-phosphate <=> 2-Deoxy-5-keto-D-gluconic acid. 2-Deoxy-5-keto-D-gluconic acid + ATP <=> 2-Deoxy-5-keto-D-gluconic acid 6-phosphate + ADP (R05661, EC 2.7.1.92). Catalysed by 5-dehydro-2-deoxygluconokinase: iolC (HBDW_39630).
D-Ribulose 5-phosphate <=> D-Ribulose. ATP + D-Ribulose <=> ADP + D-Ribulose 5-phosphate (R01526, EC 2.7.1.47). Catalysed by D-ribulokinase: HBDW_08750.
D-Ribulose <=> Ribitol. Ribitol + NAD+ <=> D-Ribulose + NADH + H+ (R01895, EC 1.1.1.56). Catalysed by ribitol 2-dehydrogenase: HBDW_08740.
GTP <=> Guanosine 3'-diphosphate 5'-triphosphate. ATP + GTP <=> AMP + Guanosine 3'-diphosphate 5'-triphosphate (R00429, EC 2.7.6.5). Catalysed by GTP pyrophosphokinase: HBDW_18390; GTP diphosphokinase / guanosine-3',5'-bis(diphosphate) 3'-diphosphatase: HBDW_20640.
Guanosine 3'-diphosphate 5'-triphosphate <=> Guanosine 3',5'-bis(diphosphate). Guanosine 3'-diphosphate 5'-triphosphate + H2O <=> Guanosine 3',5'-bis(diphosphate) + Orthophosphate (R03409, EC 3.6.1.11, 3.6.1.40). Catalysed by exopolyphosphatase / guanosine-5'-triphosphate,3'-diphosphate pyrophosphatase: HBDW_17540.
Guanosine 3',5'-bis(diphosphate) <=> GDP. Guanosine 3',5'-bis(diphosphate) + H2O <=> GDP + Diphosphate (R00336, EC 3.1.7.2). Catalysed by GTP diphosphokinase / guanosine-3',5'-bis(diphosphate) 3'-diphosphatase: HBDW_20640.
GDP <=> GTP. GTP + Pyruvate <=> GDP + Phosphoenolpyruvate (R00430, EC 2.7.1.40). Catalysed by pyruvate kinase: pyk.
GTP <=> 3',5'-Cyclic GMP. GTP <=> 3',5'-Cyclic GMP + Diphosphate (R00434, EC 4.6.1.1). Catalysed by adenylate cyclase: HBDW_02620.
Xanthosine 5'-phosphate <=> Xanthosine. Xanthosine 5'-phosphate + H2O <=> Xanthosine + Orthophosphate (R02719, EC 3.1.3.5). Catalysed by 5'-nucleotidase: HBDW_43730; 5'/3'-nucleotidase: surE.
Xanthosine <=> Xanthine. Xanthosine + Orthophosphate <=> Xanthine + alpha-D-Ribose 1-phosphate (R02297, EC 2.4.2.1). Catalysed by purine/pyrimidine-nucleoside phosphorylase: HBDW_13270.
dGTP <=> dGMP. dGTP + H2O <=> dGMP + Diphosphate (R01855, EC 3.6.1.-). Catalysed by XTP/dITP diphosphohydrolase: rdgB (HBDW_20690).
dGTP <=> Deoxyguanosine. dGTP + H2O <=> Deoxyguanosine + Triphosphate (R01856, EC 3.1.5.1). Catalysed by dGTPase: HBDW_43210.
Deoxyguanosine <=> dGMP. dGMP + H2O <=> Deoxyguanosine + Orthophosphate (R01968, EC 3.1.3.5). Catalysed by 5'-nucleotidase: HBDW_43730; 5'/3'-nucleotidase: surE.
Dihydrofolate <=> Folate. Dihydrofolate + NAD+ <=> Folate + NADH + H+ (R02235, EC 1.5.1.3). Catalysed by dihydrofolate reductase: HBDW_35800.
Folate <=> Tetrahydrofolate. Tetrahydrofolate + 2 NAD+ <=> Folate + 2 NADH + 2 H+ (R00937, EC 1.5.1.3). Catalysed by dihydrofolate reductase: HBDW_35800.
Tetrahydrofolate <=> 10-Formyltetrahydrofolate. 10-Formyltetrahydrofolate + H2O <=> Formate + Tetrahydrofolate (R00944, EC 3.5.1.10). Catalysed by formyltetrahydrofolate deformylase: purU (HBDW_14830).
Folinic acid <=> 5,10-Methenyltetrahydrofolate. ATP + Folinic acid + H+ <=> ADP + Orthophosphate + 5,10-Methenyltetrahydrofolate (R02301, EC 6.3.3.2). Catalysed by 5-formyltetrahydrofolate cyclo-ligase: HBDW_44250.
Tetrahydrofolate <=> 10-Formyltetrahydrofolate. L-Methionyl-tRNA + 10-Formyltetrahydrofolate <=> Tetrahydrofolate + N-Formylmethionyl-tRNA (R03940, EC 2.1.2.9). Catalysed by methionyl-tRNA formyltransferase: HBDW_20210, fmt (HBDW_44950).
Tetrahydrofolate <=> 5,10-Methenyltetrahydrofolate. 5'-Phosphoribosylglycinamide + 5,10-Methenyltetrahydrofolate + H2O <=> 5'-Phosphoribosyl-N-formylglycinamide + Tetrahydrofolate (R04326, EC 2.1.2.2). Catalysed by phosphoribosylglycinamide formyltransferase 1: purN.
Folate <=> Tetrahydrofolate. Tetrahydrofolate + 2 NADP+ <=> Folate + 2 NADPH + 2 H+ (R00940, EC 1.5.1.3). Catalysed by dihydrofolate reductase: HBDW_35800.
Dihydrofolate <=> Folate. Dihydrofolate + NADP+ <=> Folate + NADPH + H+ (R02236, EC 1.5.1.3). Catalysed by dihydrofolate reductase: HBDW_35800.
L-Methionine <=> Methanethiol. O-Acetyl-L-homoserine + Methanethiol <=> L-Methionine + Acetate (R00651, EC 2.5.1.49). Catalysed by O-acetylhomoserine (thiol)-lyase: HBDW_33870, HBDW_37650.
Thiosulfate <=> Sulfite. Thiosulfate + Cyanide ion <=> Sulfite + Thiocyanate (R01931, EC 2.8.1.1). Catalysed by thiosulfate/3-mercaptopyruvate sulfurtransferase: HBDW_39190.
P1,P4-Bis(5'-adenosyl)tetraphosphate <=> ADP. P1,P4-Bis(5'-adenosyl)tetraphosphate + H2O <=> 2 ADP (R00125, EC 3.6.1.41). Catalysed by bis(5'-nucleosyl)-tetraphosphatase (symmetrical): HBDW_04520.
AMP <=> Adenine. AMP + H2O <=> Adenine + D-Ribose 5-phosphate (R00182, EC 3.2.2.4). Catalysed by AMP nucleosidase: HBDW_40340.
AMP <=> Adenosine. ATP + Adenosine <=> ADP + AMP (R00185, EC 2.7.1.20). Catalysed by adenosine kinase: HBDW_03640.
Adenosine <=> Adenine. Adenosine + Orthophosphate <=> Adenine + alpha-D-Ribose 1-phosphate (R01561, EC 2.4.2.1). Catalysed by purine-nucleoside/S-methyl-5'-thioadenosine phosphorylase / adenosine deaminase: pgeF; purine/pyrimidine-nucleoside phosphorylase: HBDW_13270.
ATP <=> 3',5'-Cyclic AMP. ATP <=> 3',5'-Cyclic AMP + Diphosphate (R00089, EC 4.6.1.1). Catalysed by adenylate cyclase: HBDW_02620.
3',5'-Cyclic AMP <=> AMP. 3',5'-Cyclic AMP + H2O <=> AMP (R00191, EC 3.1.4.53). Catalysed by 3',5'-cyclic-AMP phosphodiesterase: HBDW_05790.
dATP <=> dADP. dATP + Pyruvate <=> dADP + Phosphoenolpyruvate (R01138, EC 2.7.1.40). Catalysed by pyruvate kinase: pyk.
dADP <=> dAMP. ATP + dAMP <=> ADP + dADP (R01547, EC 2.7.4.3). Catalysed by adenylate kinase: adk.
dAMP <=> Deoxyadenosine. dAMP + H2O <=> Deoxyadenosine + Orthophosphate (R02088, EC 3.1.3.5). Catalysed by 5'-nucleotidase: HBDW_43730; 5'/3'-nucleotidase: surE.
Dimethyl sulfone <=> Methanesulfonic acid. Dimethyl sulfone + 2 Reduced FMN + 2 Oxygen <=> Methanesulfonic acid + Formaldehyde + 2 FMN + 2 H2O (R10203, EC 1.14.14.35). Catalysed by dimethylsulfone monooxygenase: sfnG (HBDW_07690).
Methanesulfonic acid <=> Sulfite. Methanesulfonic acid + Reduced FMN + Oxygen <=> FMN + Sulfite + H2O + Formaldehyde (R10206, EC 1.14.14.34, 1.14.14.5). Catalysed by FMN reductase: msuE (HBDW_07680), ssuE (HBDW_15300); alkanesulfonate monooxygenase: ssuD (HBDW_14720), ssuD (HBDW_15320), HBDW_37670.
Cob(I)yrinate a,c diamide <=> Adenosyl cobyrinate a,c diamide. Cob(I)yrinate a,c diamide + ATP <=> Adenosyl cobyrinate a,c diamide + Triphosphate (R05220, EC 2.5.1.17). Catalysed by cob(I)alamin adenosyltransferase: HBDW_39130; cob(I)alamin adenosyltransferase: cobO.
Hypoxanthine <=> Adenine. Adenine + H2O <=> Hypoxanthine + Ammonia (R01244, EC 3.5.4.2). Catalysed by adenine deaminase: HBDW_43940.
Dimethylallyl diphosphate <=> tRNA containing 6-isopentenyladenosine. Dimethylallyl diphosphate + tRNA adenine <=> Diphosphate + tRNA containing 6-isopentenyladenosine (R01122, EC 2.5.1.75). Catalysed by tRNA dimethylallyltransferase: miaA (HBDW_07160).
3-Methyl-2-oxobutanoic acid <=> L-Valine. L-Valine + Pyruvate <=> 3-Methyl-2-oxobutanoic acid + L-Alanine (R01215, EC 2.6.1.66). Catalysed by alanine-synthesizing transaminase: HBDW_20270.
D-Fructose <=> D-Fructose 6-phosphate. ATP + D-Fructose <=> ADP + D-Fructose 6-phosphate (R00760, EC 2.7.1.4). Catalysed by fructokinase: HBDW_04160.
D-Fructose 1-phosphate <=> Glycerone phosphate. D-Fructose 1-phosphate <=> Glycerone phosphate + D-Glyceraldehyde (R02568, EC 4.1.2.13). Catalysed by fructose-bisphosphate aldolase, class II: fba.
D-Mannose <=> D-Mannose 6-phosphate. Protein N(pi)-phospho-L-histidine + D-Mannose <=> Protein histidine + D-Mannose 6-phosphate (R02630, EC 2.7.1.191). Catalysed by mannose PTS system EIIA component: HBDW_00920.
alpha-D-Glucose <=> beta-D-Glucose (R01602, EC 5.1.3.3). Catalysed by aldose 1-epimerase: HBDW_08390, HBDW_46410.
beta-D-Glucose <=> beta-D-Glucose 6-phosphate. ATP + beta-D-Glucose <=> ADP + beta-D-Glucose 6-phosphate (R01600, EC 2.7.1.2). Catalysed by glucokinase: HBDW_36890.
CTP <=> CMP. CTP + H2O <=> CMP + Diphosphate (R00515, EC 3.6.1.-). Catalysed by nucleoside triphosphate pyrophosphatase: HBDW_36710.
CMP <=> Cytidine. CMP + H2O <=> Cytidine + Orthophosphate (R00511, EC 3.1.3.5). Catalysed by 5'-nucleotidase: HBDW_43730; 5'/3'-nucleotidase: surE.
Cytidine <=> Cytosine. Cytidine + Orthophosphate <=> Cytosine + alpha-D-Ribose 1-phosphate (R02296, EC 2.4.2.2). Catalysed by purine/pyrimidine-nucleoside phosphorylase: HBDW_13270.
CDP <=> CMP. ATP + CMP <=> ADP + CDP (R00512, EC 2.7.4.25). Catalysed by CMP/dCMP kinase: cmk (HBDW_37930).
dCTP <=> dUTP. dCTP + H2O <=> dUTP + Ammonia (R02325, EC 3.5.4.13). Catalysed by dCTP deaminase: dcd (HBDW_35850).
dUDP <=> dUMP. ATP + dUMP <=> ADP + dUDP (R02098, EC 2.7.4.9). Catalysed by dTMP kinase: tmk.
D-Lysine <=> 6-Amino-2-oxohexanoate. D-Lysine + 2-Oxo acid <=> 6-Amino-2-oxohexanoate + D-Amino acid (R02851, EC 2.6.1.21). Catalysed by D-alanine transaminase: HBDW_49070.
Cadaverine <=> 5-Aminopentanal. Cadaverine + H2O + Oxygen <=> 5-Aminopentanal + Ammonia + Hydrogen peroxide (R06740, EC 1.4.3.21). Catalysed by primary-amine oxidase: tynA (HBDW_29510).
L-Pipecolate <=> Delta1-Piperideine-2-carboxylate. L-Pipecolate + NAD+ <=> Delta1-Piperideine-2-carboxylate + NADH + H+ (R02201, EC 1.5.1.1). Catalysed by 1-piperideine-2-carboxylate/1-pyrroline-2-carboxylate reductase [NAD(P)H]: HBDW_01740.
L-Serine <=> Dehydroalanine. L-Serine <=> Dehydroalanine + H2O (R00590, EC 4.3.1.17). Catalysed by L-serine dehydratase: HBDW_45890.
L-Serine <=> 5,10-Methylenetetrahydromethanopterin. L-Serine + 5,6,7,8-Tetrahydromethanopterin <=> 5,10-Methylenetetrahydromethanopterin + Glycine + H2O (R09099, EC 2.1.2.1). Catalysed by glycine hydroxymethyltransferase: HBDW_10690.
N-Acetyl-D-glucosamine <=> N-Acetyl-alpha-D-glucosamine 1-phosphate. N-Acetyl-D-glucosamine + ATP <=> N-Acetyl-alpha-D-glucosamine 1-phosphate + ADP (R08968, EC 2.7.1.162, 2.7.1.-). Catalysed by N-acetylmuramate 1-kinase: HBDW_06870.
Chitobiose <=> N-Acetyl-D-glucosamine. Chitobiose + H2O <=> 2 N-Acetyl-D-glucosamine (R00022, EC 3.2.1.52). Catalysed by beta-N-acetylhexosaminidase: nagZ (HBDW_18170).
Uroporphyrinogen I <=> Coproporphyrinogen I. Uroporphyrinogen I <=> Coproporphyrinogen I + 4 CO2 (R04972, EC 4.1.1.37). Catalysed by uroporphyrinogen decarboxylase: hemE.
Protoporphyrin <=> Magnesium protoporphyrin. ATP + Protoporphyrin + Magnesium cation + H2O <=> ADP + Orthophosphate + Magnesium protoporphyrin + 2 H+ (R03877, EC 6.6.1.1). Catalysed by magnesium chelatase subunit D: HBDW_28360.
Heme <=> Heme O. Heme + H2O + trans,trans-Farnesyl diphosphate <=> Heme O + Diphosphate (R07411, EC 2.5.1.141). Catalysed by heme o synthase: cyoE (HBDW_42850).
Heme O <=> Heme A. Heme O + H2O + 2 Acceptor <=> Heme A + 2 Reduced acceptor (R07412, EC 1.17.99.9). Catalysed by heme a synthase: HBDW_42860.
L-Proline <=> 1-Pyrroline-2-carboxylate. L-Proline + NAD+ <=> 1-Pyrroline-2-carboxylate + NADH + H+ (R01246, EC 1.5.1.1). Catalysed by 1-piperideine-2-carboxylate/1-pyrroline-2-carboxylate reductase [NAD(P)H]: HBDW_01740.
L-Proline <=> 1-Pyrroline-2-carboxylate. L-Proline + NADP+ <=> 1-Pyrroline-2-carboxylate + NADPH + H+ (R01249, EC 1.5.1.1). Catalysed by 1-piperideine-2-carboxylate/1-pyrroline-2-carboxylate reductase [NAD(P)H]: HBDW_01740.
Hydroxyproline <=> L-1-Pyrroline-3-hydroxy-5-carboxylate. Hydroxyproline + NAD+ <=> L-1-Pyrroline-3-hydroxy-5-carboxylate + NADH + H+ (R03291, EC 1.5.1.2). Catalysed by pyrroline-5-carboxylate reductase: proC.
Hydroxyproline <=> L-1-Pyrroline-3-hydroxy-5-carboxylate. Hydroxyproline + NADP+ <=> L-1-Pyrroline-3-hydroxy-5-carboxylate + NADPH + H+ (R03293, EC 1.5.1.2). Catalysed by pyrroline-5-carboxylate reductase: proC.
L-Proline <=> D-Proline (R01255, EC 5.1.1.4). Catalysed by proline racemase: HBDW_01730.
alpha-D-Ribose 1-phosphate <=> D-Ribose 5-phosphate (R01057, EC 5.4.2.2). Catalysed by phosphoglucomutase: pgm; phosphomannomutase / phosphoglucomutase: HBDW_04550.
UMP <=> UTP. UTP + H2O <=> UMP + Diphosphate (R00662, EC 3.6.1.-). Catalysed by nucleoside triphosphate pyrophosphatase: HBDW_36710.
UMP <=> Uridine. UMP + H2O <=> Uridine + Orthophosphate (R00963, EC 3.1.3.5). Catalysed by 5'-nucleotidase: HBDW_43730; 5'/3'-nucleotidase: surE.
UMP <=> Uracil. UMP + Diphosphate <=> Uracil + 5-Phospho-alpha-D-ribose 1-diphosphate (R00966, EC 2.4.2.9). Catalysed by uracil phosphoribosyltransferase: upp (HBDW_06830); pyrimidine operon attenuation protein / uracil phosphoribosyltransferase: pyrR (HBDW_04470).
Riboflavin <=> FMN. FMN + H2O <=> Riboflavin + Orthophosphate (R00548, EC 3.1.3.102). Catalysed by FMN hydrolase / 5-amino-6-(5-phospho-D-ribitylamino)uracil phosphatase: HBDW_05870.
Thiamin diphosphate <=> Thiamin monophosphate. Thiamin diphosphate + H2O <=> Thiamin monophosphate + Orthophosphate (R00615, EC 3.6.1.-). Catalysed by ribosome biogenesis GTPase / thiamine phosphate phosphatase: rsgA.

Name of this pathway: Metabolic pathways - Herbaspirillum sp. DW155
KEGG pathway hew01100
